One subsystem of AGORA2 Leptotrichia wadei KA00185, a genome-scale metabolic model of Leptotrichia wadei KA00185, version 2.01: 8 reactions and 5 genes.
Reactions are grouped by the subsystem they have in other AGORA2 strains.

- 5-amino-1-(5-phospho-D-ribosyl)imidazole-4-carboxylate + proton → 5-amino-1-(5-phospho-D-ribosyl)imidazole + Carbon dioxide in the cytoplasm. 5aizc decarboxylase (EC 4.1.1.21), encoded by (HMPREF3180_RS08305 and unknown gene) or HMPREF3180_RS08305.
- Water + IMP → Inosine + hydrogenphosphate in the cytoplasm. 5-Nucleotidase (IMP) (EC 3.1.3.5, 3.1.3.99), encoded by HMPREF3180_RS01415 or HMPREF3180_RS01405.
- Inosine + hydrogenphosphate ⇌ Hypoxanthine + alpha-D-Ribose 1-phosphate in the cytoplasm. Purine-Nucleoside Phosphorylase (Inosine) (EC 2.4.2.1, 2.4.2.15), encoded by HMPREF3180_RS03085.
- Deoxyinosine + hydrogenphosphate ⇌ 2-Deoxy-D-ribose 1-phosphate + Hypoxanthine in the cytoplasm. Purine-Nucleoside Phosphorylase (Deoxyinosine) (EC 2.4.2.1, 2.4.2.4), encoded by HMPREF3180_RS03085.
- 2-deoxyadenosine + hydrogenphosphate ⇌ 2-Deoxy-D-ribose 1-phosphate + Adenine in the cytoplasm. Purine-Nucleoside Phosphorylase (Deoxyadenosine) (EC 2.4.2.1), encoded by HMPREF3180_RS03085.
- Deoxyguanosine + hydrogenphosphate ⇌ 2-Deoxy-D-ribose 1-phosphate + Guanine in the cytoplasm. Purine-Nucleoside Phosphorylase (Deoxyguanosine) (EC 2.4.2.1, 2.4.2.4), encoded by HMPREF3180_RS03085.
- Guanosine + hydrogenphosphate ⇌ Guanine + alpha-D-Ribose 1-phosphate in the cytoplasm. Purine-Nucleoside Phosphorylase (Guanosine) (EC 2.4.2.1, 2.4.2.15), encoded by HMPREF3180_RS03085.
- Diphosphate + Xanthosine 5-phosphate ⇌ 5-Phospho-alpha-D-ribose 1-diphosphate + Xanthine in the cytoplasm. Xanthine phosphoribosyltransferase, reversible (EC 2.4.2.22, 2.4.2.8), encoded by HMPREF3180_RS10485.

Subsystem: Purine catabolism